Benzoate degradation in Staphylococcus aureus subsp. aureus ST398
Subsystem of 523796.83 (emmamglass/PATHGENN), a genome-scale metabolic model of Staphylococcus aureus subsp. aureus ST398. It holds 8 reactions and 10 genes.
The model file names no subsystems; reactions are grouped by the subsystem or pathway that their identifiers have in BiGG, VMH, KEGG or MetaCyc, so a group may be only a fragment of its pathway.
Gene identifiers with a prefix, such as pyg:AWM70_15485, appear to be sequence matches in KEGG and can belong to other species.

1. 4-Carboxymethylbut-3-en-4-olide enol-lactonohydrolase, EC 3.1.1.24
   3-oxoadipate-enol-lactone + H2O <=> H+ + 3-Oxoadipate  (cytosol)
   Genes: pyg:AWM70_15485 or pgq:FK545_10920 or sscu:CEP64_11260

2. 2,3-dihydroxybenzenesulfonate 2,3-dioxygenase, EC 1.13.11.2
   3-Sulfocatechol + H2O + O2 => 2-Hydroxymuconate + 2 H+ + Sulfite  (cytosol)
   Genes: sud:ST398NM01_2574 or sud:ST398NM01_1192

3. 4-oxalocrotonate tautomerase, EC 5.3.2.-, 5.3.2.6
   2-Hydroxymuconate <=> 4-Oxalocrotonate  (cytosol)
   Genes: sau:SAS044

4. 3-hydroxypimeloyl-CoA:NAD+ oxidoreductase, EC 1.1.1.259
   3-Hydroxypimelyl-CoA + NAD <=> 3-Ketopimelyl-CoA + NADH + H+  (cytosol)
   Genes: sud:ST398NM01_0242

5. dicarboxylate 3oxoacyl-coa thiolase (c7:0), EC 2.3.1.-
   3-Ketopimelyl-CoA + CoA <=> Acetyl-CoA + Glutaryl-CoA  (cytosol)
   Genes: sug:SAPIG0241

6. 2-Hydroxy-4-oxobutane-1,2,4-tricarboxylate 2,3-hydro-lyase, EC 4.2.1.83
   4-Carboxy-4-hydroxy-2-oxoadipate <=> 4-Oxalomesaconate + H2O  (cytosol)
   Genes: mse:Msed_1056

7. 2,3-Dihydroxybenzoate carboxy-lyase, EC 4.1.1.46
   2,3-Dihydroxybenzoate + H+ => CO2 + Catechol  (cytosol)
   Genes: psin:CAK95_14285

8. Catechol:oxygen 2,3-oxidoreductase(decyclizing), EC 1.13.11.2
   Catechol + O2 => 2-Hydroxymuconic semialdehyde + H+  (cytosol)
   Genes: sud:ST398NM01_2574 or sud:ST398NM01_1192